C_beijerinckii_791 (DriesClose/Validation-PaRMMoSaHN): PWY-5386-1
Organism: an organism or community that the file does not name
4 reactions and 3 genes.

1. (R)-S-Lactoylglutathione hydrolase (rxn01274_c0), EC 3.1.2.6, 3.1.2.8
   H2O + (R)-S-Lactoylglutathione => H+ + D-Lactate + GSH  (cytosol)
   Genes: HFBJIN_08355
   KEGG R01736; MetaNetX MNXR100353

2. (R)-S-Lactoylglutathione methylglyoxal-lyase (isomerizing) (rxn01834_c0), EC 4.4.1.5
   (R)-S-Lactoylglutathione <=> 2-Oxopropanal + GSH  (cytosol)
   KEGG R02530; MetaNetX MNXR100355

3. (R)-Lactate:ferricytochrome-c 2-oxidoreductase (rxn00146_c0), EC 1.1.2.4
   2 Cytochrome c3+ + D-Lactate => 2 H+ + Pyruvate + 2 Cytochrome c2+  (cytosol)
   Genes: HFBJIN_01675 or HFBJIN_14925

4. S-(2-Hydroxyacyl)glutathione hydrolase (rxn06584_c0), EC 3.1.2.6, 3.1.2.8
   H2O + S-(2-Hydroxyacyl)glutathione => GSH + 2-Hydroxy carboxylate  (cytosol)
   Genes: HFBJIN_08355
   KEGG R04090; MetaNetX MNXR108648